Glycerolipid metabolism in Gardnerella vaginalis
Subsystem of 2702.474 (emmamglass/bacterialvaginosis_interactions), a genome-scale metabolic model of Gardnerella vaginalis. It holds 5 reactions and 7 genes.
The model file names no subsystems; reactions are grouped by the subsystem or pathway that their identifiers have in BiGG, VMH, KEGG or MetaCyc, so a group may be only a fragment of its pathway.
The model names genes by KEGG entries, such as gom:D7316_01316. These are probably homologs, not this organism's own genes.

1. Sn-Glycerol-3-Phosphate Phosphohydrolase (rxn00610_c), EC 3.1.3.21
   Glycerol-3-phosphate + H2O -> Glycerol + Phosphate  (cytosol)
   Genes: gom:D7316_01316 or gva:HMPREF0424_0678

2. Phosphatidylglycerol:Membrane-Derived-Oligosaccharide-D-Glucose Glycerophosphotransferase (rxn06850_c), EC 2.7.8.20
   Diglucosyl-diacylglycerol + Phosphatidylglycerol <-> Glycerophosphoglycoglycerolipid + 1,2-Diacyl-sn-glycerol  (cytosol)
   Genes: ctet:BN906_02139

3. ATP:1,2-diacylglycerol 3-phosphotransferase (rxn06139_c), EC 2.7.1.107
   1,2-Diacyl-sn-glycerol + ATP <-> 1,2-diacyl-sn-glycerol 3-phosphate + ADP + H+  (cytosol)
   Genes: bado:BBMN23_0398 or apr:Apre_0330

4. Acyl-Coa:1,2-Diacyl-Sn-Glycerol O-Acyltransferase (rxn06145_c), EC 2.3.1.20
   Triglyceride + CoA <-> Acyl-CoA + 1,2-Diacyl-sn-glycerol  (cytosol)
   Genes: cdo:CDOO_12615

5. UDPglucose:1,2-diacylglycerol 3-D-glucosyltransferase (rxn06219_c), EC 2.4.1.157, 2.4.1.336
   UDP-glucose + 1,2-Diacyl-sn-glycerol <-> Glcbeta1->3acyl2Gro + UDP  (cytosol)
   Genes: gvg:HMPREF0421_20434

Genes: gom:D7316_01316, gva:HMPREF0424_0678, bado:BBMN23_0398, apr:Apre_0330, ctet:BN906_02139, cdo:CDOO_12615, gvg:HMPREF0421_20434